Phosphonate and phosphinate metabolism in Erysipelotrichaceae bacterium 3_1_53
Subsystem of 658659.0 (lanl/friendlyNets), a genome-scale metabolic model of Erysipelotrichaceae bacterium 3_1_53. It holds 4 reactions and 5 genes.
The model file names no subsystems; reactions are grouped by the subsystem or pathway that their identifiers have in BiGG, VMH, KEGG or MetaCyc, so a group may be only a fragment of its pathway.

reaction | equation | compartment | EC | gene rule | PMID
rxn02900_c0: (2-Aminoethyl)phosphonate:pyruvate aminotransferase | Ciliatine + Pyruvate <-> L-Alanine + Phosphonoacetaldehyde | cytosol | 2.6.1.37 | EFP60825.1 | -
rxn00537_c0: 2-Phosphonoacetaldehyde phosphonohydrolase | Phosphonoacetaldehyde + H2O -> Phosphate + H+ + Acetaldehyde | cytosol | 3.11.1.1 | EFP60826.1 | -
rxn26456_c0: ATP:methylphosphonate 5-triphosphoribosyltransferase | (methyl)phosphonate + ATP -> RPnTP + Adenine | cytosol | 2.7.8.37 | EFP61954.1 or EFP61959.1 | -
rxn26457_c0: RXN0-6733 | H2O + RPnTP -> 1-O-(methylphosphinato)-5-O-phosphonato-alpha-D-ribofuranose + PPi + 2 H+ | cytosol | 3.6.1.63 | EFP61957.1 | -

Genes: EFP60826.1, EFP60825.1, EFP61954.1, EFP61959.1, EFP61957.1